One subsystem of D2R18 (sirno/niche_expansion_data), a genome-scale metabolic model of an organism or community that the file does not name: 4 reactions and 4 genes.
The model file names no subsystems; reactions are grouped by the subsystem or pathway that their identifiers have in BiGG, VMH, KEGG or MetaCyc, so a group may be only a fragment of its pathway.

1. Adenosine 5'-phosphosulfate reductase;, EC 1.8.4.10
   Adenosine 5'-phosphosulfate + Reduced thioredoxin → AMP + 2 H+ + Sulfite + Oxidized thioredoxin  (cytosol)
   Genes: SEED_fig_6666666_289147_peg_643

2. Sulfite reductase (NADPH2), EC 1.8.1.2
   5 H+ + 3 Nicotinamide adenine dinucleotide phosphate - reduced + Sulfite → 3 H2O + Hydrogen sulfide + 3 Nicotinamide adenine dinucleotide phosphate  (cytosol)
   Genes: SEED_fig_6666666_289147_peg_642

3. FMNH2 dependent monooxygenase
   Reduced FMN + O2 + Taurine → Aminoacetaldehyde + FMN + H+ + H2O + Sulfite  (cytosol)
   Genes: SEED_fig_6666666_289147_peg_2069

4. Aminoacetaldehyde oxidation
   Aminoacetaldehyde + H2O + Nicotinamide adenine dinucleotide → Glycine + 2 H+ + Nicotinamide adenine dinucleotide - reduced  (cytosol)
   Genes: SEED_fig_6666666_289147_peg_229

Subsystem: Sulfur metabolism